Starch and sucrose metabolism in Streptococcus mitis bv 2 str SK95
Subsystem of AGORA2 Streptococcus mitis bv 2 str SK95, a genome-scale metabolic model of Streptococcus mitis bv 2 str SK95, version 2.01. It holds 16 reactions and 12 genes.

- Maltose + maltotriose => D-glucose + Maltotetraose in the cytosol. Amylomaltase (maltotriose) (EC 2.4.1.25), encoded by HMPREF9965_RS03505.
- H2O + alpha-Methyl-D-glucoside <=> D-glucose + methanol in the cytosol. beta-glucosidase (methyl-alpha-D-glucoside) (EC 3.2.1.21), encoded by HMPREF9965_RS07345.
- H2O + beta-Methylglucoside <=> D-glucose + methanol in the cytosol. beta-glucosidase (EC 3.2.1.21), encoded by HMPREF9965_RS07345.
- 2 Sucrose <=> 1F-beta-D-Fructosylsucrose + D-glucose in the cytosol. Sucrose:sucrose 1F-beta-D-fructosyltransferase, encoded by HMPREF9965_RS09790 or WP_000283154.1.
- Maltose + Maltotetraose => D-glucose + maltopentaose in the cytosol. Amylomaltase (maltotetraose) (EC 2.4.1.25), encoded by HMPREF9965_RS03505.
- Maltose + maltopentaose => D-glucose + Maltohexaose in the cytosol. Amylomaltase (maltopentaose) (EC 2.4.1.25), encoded by HMPREF9965_RS03505.
- Maltose + Maltohexaose => D-glucose + maltoheptaose in the cytosol. Amylomaltase (maltohexaose) (EC 2.4.1.25), encoded by HMPREF9965_RS03505.
- maltoheptaose + phosphate <=> D-Glucose 1-phosphate + Maltohexaose in the cytosol. Maltodextrin phosphorylase (maltoheptaose) (EC 2.4.1.1), encoded by WP_000937163.1 or HMPREF9965_RS03510.
- maltopentaose + phosphate <=> D-Glucose 1-phosphate + Maltotetraose in the cytosol. Maltodextrin phosphorylase (maltopentaose) (EC 2.4.1.1), encoded by WP_000937163.1 or HMPREF9965_RS03510.
- Maltohexaose + phosphate <=> D-Glucose 1-phosphate + maltopentaose in the cytosol. Maltodextrin phosphorylase (maltohexaose) (EC 2.4.1.1), encoded by WP_000937163.1 or HMPREF9965_RS03510.
- cellobiose + H2O => 2 D-glucose in the cytosol. 1,4-beta-D-Glucan glucohydrolase (EC 3.2.1.21), encoded by HMPREF9965_RS07345.
- H2O + Sucrose 6-phosphate => D-Fructose + D-Glucose 6-phosphate in the cytosol. beta-fructofuranosidase (EC 3.2.1.26), no gene assigned.
- ADP alpha-D-glucoside(2-) => ADP + Glycogen + H+ in the cytosol. glycogen synthase (ADPGlc) (EC 2.4.1.21), encoded by HMPREF9965_RS09110.
- Glycogen + phosphate => D-Glucose 1-phosphate in the cytosol. glycogen phosphorylase, encoded by HMPREF9965_RS03510 or WP_000937163.1.
- H2O + Maltose => 2 D-glucose in the cytosol. Alpha-Glucosidase (EC 3.2.1.20), encoded by (HMPREF9965_RS09315 or WP_001156779.1) or (HMPREF9965_RS12160 or WP_000432743.1).
- Acetyl-CoA + Maltose <=> Acetyl-maltose + CoA in the cytosol. maltose O-acetyltransferase (EC 2.3.1.79), encoded by HMPREF9965_RS03315.